AGORA2 Klebsiella pneumoniae subsp pneumoniae KPNIH1: Glycine, serine, alanine, and threonine metabolism
Organism: Klebsiella pneumoniae subsp pneumoniae KPNIH1
29 reactions and 59 genes.
Reactions are grouped by the subsystem they have in other AGORA2 strains.

- ammonioacetone + H2O + O2 -> Hydrogen peroxide + methylglyoxal + Ammonium in the cytoplasm. Aminoacetone:Oxygen Oxidoreductase (Deaminating) (Flavin-Containing) (EC 1.4.3.21, 1.4.3.4, 1.4.3.6), encoded by KPNIH1_RS12275.
- L-aspartate + ATP -> 4-Phospho-L-aspartate + ADP in the cytoplasm. aspartate kinase, irreversible, encoded by 1087440.3.1889.peg or 1087440.3.3201.peg or 1087440.3.3577.peg.
- L-Aspartate 4-semialdehyde + NADP+ + phosphate <-> 4-Phospho-L-aspartate + H+ + NADPH in the cytoplasm. aspartate-semialdehyde dehydrogenase (EC 1.2.1.11), encoded by 1087440.3.1007_2.peg or 1087440.3.2055_2.peg or 1087440.3.3681_2.peg.
- Choline sulfate + H2O -> Choline + H+ + sulfate in the cytoplasm. Choline sulfate sulfohydrolase (EC 3.1.6.6), encoded by KPNIH1_RS19705.
- Choline + NAD+ -> betaine aldehyde + H+ + NADH in the cytoplasm. choline dehydrogenase (EC 1.1.1.-, 1.1.1.1), encoded by WP_004150827.1 or KPNIH1_RS07370 or KPNIH1_RS26645 or KPNIH1_RS25805 or WP_004151427.1 or KPNIH1_RS14430 or WP_004151164.1 or WP_002904422.1 or KPNIH1_RS16245 or WP_002886990.1 or WP_002901714.1 or KPNIH1_RS15275 or WP_004151585.1 or WP_002901258.1 or KPNIH1_RS13190 or KPNIH1_RS02905.
- betaine aldehyde + H2O + NAD+ -> glycine betaine + 2 H+ + NADH in the cytoplasm. betaine-aldehyde dehydrogenase (EC 1.2.1.8), encoded by KPNIH1_RS07375.
- betaine aldehyde + H2O + NADP+ -> glycine betaine + 2 H+ + NADPH in the cytoplasm. betaine-aldehyde dehydrogenase (EC 1.2.1.8), encoded by KPNIH1_RS07375.
- creatine + H2O <-> Sarcosine + Urea in the cytoplasm. Creatine amidinohydrolase, encoded by KPNIH1_RS20805.
- L-homoserine + NAD+ <-> L-Aspartate 4-semialdehyde + H+ + NADH in the cytoplasm. homoserine dehydrogenase (NADH) (EC 1.1.1.3), encoded by 1087440.3.1889_1.peg or 1087440.3.3577_1.peg.
- L-homoserine + NADP+ <-> L-Aspartate 4-semialdehyde + H+ + NADPH in the cytoplasm. homoserine dehydrogenase (NADPH) (EC 1.1.1.3), encoded by 1087440.3.1889.peg or 1087440.3.3577.peg.
- ATP + L-homoserine -> ADP + H+ + O-phosphonato-L-homoserine(2-) in the cytoplasm. homoserine kinase (EC 2.7.1.39), encoded by 1087440.3.1888_6.peg.
- H2O + O-phosphonato-L-homoserine(2-) -> phosphate + L-threonine in the cytoplasm. Threonine Synthase (EC 4.2.3.1), encoded by 1087440.3.1887.peg.
- L-threonine -> Acetaldehyde + Glycine in the cytoplasm. Threonine aldolase, encoded by 1087440.3.264.peg.
- Glycine + H+ + Lipoylprotein -> S-Aminomethyldihydrolipoylprotein + CO2 in the cytoplasm. glycine-cleavage complex (EC 1.4.4.2), encoded by KPNIH1_RS22665 or WP_002909092.1.
- S-Aminomethyldihydrolipoylprotein + 5,6,7,8-Tetrahydrofolate -> Dihydrolipolprotein + 5,10-Methylenetetrahydrofolate + Ammonium in the cytoplasm. glycine cleavage complex (EC 2.1.2.10), encoded by (KPNIH1_RS22675 and KPNIH1_RS22670) or KPNIH1_RS19665 or WP_004152007.1.
- Dihydrolipolprotein + NAD+ -> H+ + Lipoylprotein + NADH in the cytoplasm. glycine-cleavage complex (EC 1.8.1.4), encoded by (KPNIH1_RS22665 and KPNIH1_RS22670) or (unknown gene and KPNIH1_RS22670 and unknown gene) or WP_004151782.1.
- Acetyl-CoA + Glycine -> L-2-amino-3-oxobutanoic acid + CoA in the cytoplasm. glycine C-acetyltransferase irreversible, encoded by 1087440.3.4387_4.peg.
- NAD+ + L-threonine -> L-2-amino-3-oxobutanoic acid + H+ + NADH in the cytoplasm. L-threonine dehydrogenase (EC 1.1.1.103), encoded by 1087440.3.4386.peg.
- L-threonine -> 2-Oxobutanoate + Ammonium in the cytoplasm. L-Threonine Deaminase (EC 4.3.1.19), encoded by 1087440.3.4973_2.peg or 1087440.3.5280_3.peg.
- H2O + H+ + O-Carbamoyl-L-serine <-> CO2 + 2 Ammonium + Pyruvate in the cytoplasm. O-carbamoyl-L-serine ammonia-lyase (decarboxylating; pyruvate-forming), encoded by WP_004151445.1 or WP_002915259.1.
- Pyruvate + L-serine <-> L-alanine + 3-hydroxypyruvate in the cytoplasm. serine-pyruvate aminotransferase (EC 2.6.1.51), encoded by KPNIH1_RS13915 and KPNIH1_RS13915.
- H+ + 3-hydroxypyruvate + NADH <-> D-glycerate + NAD+ in the cytoplasm. glycerate dehydrogenase (EC 1.1.1.29), encoded by WP_002901726.1 or WP_002901726.1.
- H+ + 3-hydroxypyruvate + NADPH <-> D-glycerate + NADP+ in the cytoplasm. Glycerate dehydrogenase (NADP) (EC 1.1.1.79, 1.1.1.81), encoded by WP_002901726.1 or WP_002901726.1.
- 3-Phospho-D-glycerate + NAD+ <-> 3-phosphonatooxypyruvate(3-) + H+ + NADH in the cytoplasm. 3-Phospho-D-glycerateNAD+ 2-oxidoreductase (EC 1.1.1.95), encoded by 1087440.3.2902.peg or 1087440.3.2903.peg or 1087440.3.4304.peg or 1087440.3.753.peg.
- 3-phosphonatooxypyruvate(3-) + L-glutamate -> 2-Oxoglutarate + O-Phospho-L-serine in the cytoplasm. Phosphoserine Transaminase (EC 2.6.1.52), encoded by 1087440.3.231_2.peg.
- H2O + O-Phospho-L-serine -> phosphate + L-serine in the cytoplasm. Phosphoserine Phosphatase (L-Serine) (EC 3.1.3.3), encoded by 1087440.3.1905_4.peg or 1087440.3.4080_6.peg or 1087440.3.4275_4.peg.
- Hydrogen sulfide + L-serine -> L-cysteine + H2O in the cytoplasm. L-Serine hydro-lyase (adding homocysteine), encoded by WP_004150913.1 or KPNIH1_RS23340.
- L-serine + 5,6,7,8-Tetrahydrofolate -> Glycine + H2O + 5,10-Methylenetetrahydrofolate in the cytoplasm. glycine hydroxymethyltransferase, encoded by 1087440.3.4071.peg.
- D-serine -> Ammonium + Pyruvate in the cytoplasm. d_Serine deaminase (EC 4.3.1.18), encoded by KPNIH1_RS26955 or WP_002923300.1.

Genes: KPNIH1_RS12275, 1087440.3.1007_2.peg, 1087440.3.2055_2.peg, 1087440.3.3681_2.peg, 1087440.3.1889.peg, 1087440.3.3201.peg, 1087440.3.3577.peg, KPNIH1_RS07375, WP_004150827.1, KPNIH1_RS07370, KPNIH1_RS26645, KPNIH1_RS25805, WP_004151427.1, KPNIH1_RS14430, WP_004151164.1, WP_002904422.1, KPNIH1_RS16245, WP_002886990.1, WP_002901714.1, KPNIH1_RS15275, WP_004151585.1, WP_002901258.1, KPNIH1_RS13190, KPNIH1_RS02905, KPNIH1_RS19705, KPNIH1_RS20805, WP_004150913.1, KPNIH1_RS23340, KPNIH1_RS22665, WP_002909092.1, KPNIH1_RS22675, KPNIH1_RS22670, KPNIH1_RS19665, WP_004152007.1, WP_004151782.1, 1087440.3.4071.peg, 1087440.3.4387_4.peg, WP_002901726.1, 1087440.3.1889_1.peg, 1087440.3.3577_1.peg, 1087440.3.1888_6.peg, WP_004151445.1, WP_002915259.1, 1087440.3.2902.peg, 1087440.3.2903.peg, 1087440.3.4304.peg, 1087440.3.753.peg, 1087440.3.231_2.peg, 1087440.3.1905_4.peg, 1087440.3.4080_6.peg, 1087440.3.4275_4.peg, KPNIH1_RS26955, WP_002923300.1, KPNIH1_RS13915, 1087440.3.264.peg, 1087440.3.4386.peg, 1087440.3.4973_2.peg, 1087440.3.5280_3.peg, 1087440.3.1887.peg